One subsystem of allOutput (diCenzo-GC/S_meliloti_pSymA_swapping), a genome-scale metabolic model of an organism or community that the file does not name: 5 reactions and 3 genes.
The model file names no subsystems; reactions are grouped by the subsystem or pathway that their identifiers have in BiGG, VMH, KEGG or MetaCyc, so a group may be only a fragment of its pathway.

1. L-Arabinose:NAD+ 1-oxidoreductase, EC 1.1.1.46
   NAD + L-Arabinose <-> NADH + H+ + L-Arabinono-1,4-lactone  (cytosol)
   Genes: unknown gene

2. L-Arabinono-1,4-lactone lactonohydrolase, EC 3.1.1.15
   H2O + L-Arabinono-1,4-lactone <-> H+ + L-Arabinonate  (cytosol)
   Genes: unknown gene

3. L-Arabinonate hydro-lyase, EC 4.2.1.25
   L-Arabinonate -> H2O + 2-Dehydro-3-deoxy-L-pentonate  (cytosol)
   Genes: Annotated_BL225C.CDS.12217

4. 2-Dehydro-3-deoxy-L-arabinonate hydro-lyase, EC 4.2.1.141, 4.2.1.43
   2-Dehydro-3-deoxy-L-pentonate <-> H2O + 2,5-Dioxopentanoate  (cytosol)
   Genes: unknown gene

5. 5-Dehydro-4-deoxy-D-glucarate hydro-lyase (decarboxylating), EC 4.2.1.41
   H+ + 5-Dehydro-4-deoxy-D-glucarate -> H2O + CO2 + 2,5-Dioxopentanoate  (cytosol)
   Genes: Annotated_BL225C.CDS.11804 or (Annotated_BL225C.CDS.12092)

Subsystem: Ascorbate and aldarate metabolism